One subsystem of SRR9219865.asm1 (Gibbons-Lab/2021_microbiome_course_data), a genome-scale metabolic model of an organism or community that the file does not name: 7 reactions and 15 genes.
The model file names no subsystems; reactions are grouped by the subsystem or pathway that their identifiers have in BiGG, VMH, KEGG or MetaCyc, so a group may be only a fragment of its pathway.

1. Cytochrome-c oxidase (2 protons translocated) periplasm, EC 1.9.3.1
   2 Ferrocytochrome C [cytosol] + 4 H+ [cytosol] + 0.5 O2 [cytosol] => 2 Ferricytochrome c [cytosol] + H2O [cytosol] + 2 H+ [periplasm]
   Genes: k141_29_13 and k141_29_14
   MetaNetX MNXR138189

2. Cytochrome b Cytochrome c electron transfer
   Ferricytochrome c + Ferrocytochrome c C42H53FeN8O6S2 <=> Ferricytochrome b + Ferrocytochrome C  (cytosol)
   Genes: k141_1009_2
   MetaNetX MNXR138199

3. Cytochrome b Menaquinone oxidoreductase
   2 Ferricytochrome b [cytosol] + Menaquinol 8 [cytosol] => 2 Ferrocytochrome c C42H53FeN8O6S2 [cytosol] + 2 H+ [periplasm] + Menaquinone 8 [cytosol]
   Genes: k141_1383_26
   MetaNetX MNXR97034

4. Menaquinone:FAD oxidoreductase
   FADH2 + Menaquinone 8 => FAD + Menaquinol 8  (cytosol)
   Genes: k141_1599_69 or k141_590_3 or k141_590_4
   MetaNetX MNXR99213

5. Menaquinone cytochrome oxidoreductase (periplasmic) 3 proton translocated / 2e-
   2 Ferricytochrome c [cytosol] + H+ [cytosol] + Menaquinol 8 [cytosol] => 2 Ferrocytochrome C [cytosol] + 3 H+ [periplasm] + Menaquinone 8 [cytosol]
   Genes: k141_1229_8
   MetaNetX MNXR138201

6. Formate Dehydrogenase (menaquinone-8) (periplasm) 2 protons, EC 1.2.2.1
   Formate [periplasm] + 3 H+ [cytosol] + Menaquinone 8 [cytosol] => CO2 [periplasm] + 2 H+ [periplasm] + Menaquinol 8 [cytosol]
   Genes: k141_883_4 and k141_883_5
   MetaNetX MNXR99482

7. Hydrogenase (menaquinone8: 2 protons)
   Hydrogen [cytosol] + 2 H+ [cytosol] + Menaquinone 8 [cytosol] => 2 H+ [extracellular space] + Menaquinol 8 [cytosol]
   Genes: k141_1318_155 and k141_244_52 and k141_244_70 and k141_244_71 and k141_700_9
   Rhea 29051, 29052; MetaNetX MNXR100754

Subsystem: Energy Metabolism